Pathway: Glutathione metabolism - Corynebacterium diphtheriae INCA 402
KEGG pathway cdh00480
Organism: Corynebacterium diphtheriae INCA 402 (Prokaryotes > Bacteria > Actinomycetota > Corynebacterium)
The steps and any description are KEGG's general ones. This genome's genes are matched to them by orthology.
Class: Metabolism > Metabolism of other amino acids

Reactions:
* L-Glutamate => gamma-L-Glutamyl-L-cysteine. ATP + L-Glutamate + L-Cysteine <=> ADP + Orthophosphate + gamma-L-Glutamyl-L-cysteine (R00894, EC 6.3.2.2). Catalysed by glutamate---cysteine ligase / carboxylate-amine ligase: CDB402_1897.
* Glutathione => Glutathione disulfide. Hydrogen peroxide + 2 Glutathione <=> Glutathione disulfide + 2 H2O (R00274, EC 1.11.1.9). Catalysed by glutathione peroxidase: gpx (CDB402_1792).
* Cys-Gly => Glycine + L-Cysteine. Cys-Gly + H2O <=> L-Cysteine + Glycine (R00899, EC 3.4.11.1, 3.4.11.2). Catalysed by leucyl aminopeptidase: pepB (CDB402_1540); aminopeptidase N: pepN (CDB402_1686).
* R-S-Cysteinylglycine => S-Substituted L-cysteine + Glycine. R-S-Cysteinylglycine + H2O <=> S-Substituted L-cysteine + Glycine (R04951, EC 3.4.11.1, 3.4.11.2). Catalysed by leucyl aminopeptidase: pepB; aminopeptidase N: pepN.
* NADP+ => NADPH. Isocitrate + NADP+ <=> 2-Oxoglutarate + CO2 + NADPH + H+ (R00267, EC 1.1.1.42). Catalysed by isocitrate dehydrogenase: icd (CDB402_0543).
* NADP+ => NADPH. 6-Phospho-D-gluconate + NADP+ <=> D-Ribulose 5-phosphate + CO2 + NADPH + H+ (R01528, EC 1.1.1.44). Catalysed by 6-phosphogluconate dehydrogenase: gnd (CDB402_1122).
* NADP+ => NADPH. beta-D-Glucose 6-phosphate + NADP+ <=> D-Glucono-1,5-lactone 6-phosphate + NADPH + H+ (R02736, EC 1.1.1.363, 1.1.1.49). Catalysed by glucose-6-phosphate 1-dehydrogenase: zwf (CDB402_1208).
